One subsystem of CG (cumbof/muODE), a genome-scale metabolic model of an organism or community that the file does not name: 6 reactions and 4 genes.

- H2O + Dodecanoyl-ACP => H+ + ACP + ddca in the cytosol. Dodecanoyl-[acyl-carrier-protein] hydrolase (EC 3.1.2.21), encoded by CP102272_1_2417 or CP102272_1_2971 or CP102272_1_3204 or CP102272_1_5317. KEGG R04014; MetaNetX MNXR108591.
- H2O + Decanoyl-ACP => H+ + ACP + Decanoate in the cytosol. fatty-acyl-ACP hydrolase (EC 3.1.2.14), no gene assigned. KEGG R08158; MetaNetX MNXR111735.
- H2O + Myristoyl-ACP => H+ + ACP + Myristic acid in the cytosol. fatty-acyl-ACP hydrolase (EC 3.1.2.14), no gene assigned. KEGG R08159; MetaNetX MNXR111736.
- H2O + Octanoyl-ACP => H+ + ACP + octanoate in the cytosol. fatty-acyl-ACP hydrolase (EC 3.1.2.14), no gene assigned. KEGG R08157; MetaNetX MNXR111734.
- H2O + Octadecanoyl-ACP => H+ + ACP + ocdca in the cytosol. fatty-acyl-ACP hydrolase (EC 3.1.2.14), no gene assigned.
- H2O + Stearoyl-[acyl-carrier protein] => H+ + ACP + ocdca in the cytosol. RXN-9548 (EC 3.1.2.14), no gene assigned.

Genes: CP102272_1_2417, CP102272_1_2971, CP102272_1_3204, CP102272_1_5317

Subsystem: bacterial bioluminescence